# Sulfur metabolism - Staphylococcus aureus subsp. aureus MW2 (CA-MRSA)
KEGG pathway sam00920
Organism: Staphylococcus aureus subsp. aureus MW2 (CA-MRSA) (Prokaryotes > Bacteria > Bacilli > Staphylococcus)
Genes are placed on KEGG's reference pathway by orthology. The organism may not use every step.
Class: Metabolism > Energy metabolism

Sulfur is an essential element for life and the metabolism of organic sulfur compounds plays an important role in the global sulfur cycle. Sulfur occurs in various oxidation states ranging from +6 in sulfate to -2 in sulfide (H2S). Sulfate reduction can occur in both an energy consuming assimilatory pathway and an energy producing dissimilatory pathway. The assimilatory pathway, which is found in a wide range of organisms, produces reduced sulfur compounds for the biosynthesis of S-containing amino acids and does not lead to direct excretion of sulfide. In the dissimilatory pathway, which is restricted to obligatory anaerobic bacterial and archaeal lineages, sulfate (or sulfur) is the terminal electron acceptor of the respiratory chain producing large quantities of inorganic sulfide. Both pathways start from the activation of sulfate by reaction with ATP to form adenylyl sulfate (APS). In the assimilatory pathway APS is converted to 3'-phosphoadenylyl sulfate (PAPS) and then reduced to sulfite, and sulfite is further reduced to sulfide by the assimilatory sulfite reductase. In the dissimilatory pathway APS is directly reduced to sulfite, and sulfite is further reduced to sulfide by the dissimilatory sulfite reductase. The capacity for oxidation of sulfur is quite widespread among bacteria and archaea, comprising phototrophs and chemolithoautotrophs. The SOX (sulfur-oxidation) system is a well-known sulfur oxidation pathway and is found in both photosynthetic and non-photosynthetic sulfur-oxidizing bacteria. Green sulfur bacteria and purple sulfur bacteria carry out anoxygenic photosynthesis with reduced sulfur compounds such as sulfide and elemental sulfur, as well as thiosulfate (in some species with the SOX system), as the electron donor for photoautotrophic growth. In some chemolithoautotrophic sulfur oxidizers (such as Thiobacillus denitrificans), it has been suggested that dissimilatory sulfur reduction enzymes operate in the reverse direction, forming a sulfur oxidation pathway from sulfite to APS and then to sulfate.

## Cysteine biosynthesis, serine => cysteine (module M00021, complete in this genome)
Step 1: L-Serine => O-Acetyl-L-serine. L-Serine + Acetyl-CoA <=> O-Acetyl-L-serine + CoA (R00586, EC 2.3.1.30). Catalysed by serine O-acetyltransferase: cysE (MW0484).
Step 2: O-Acetyl-L-serine + Hydrogen sulfide => L-Cysteine. O-Acetyl-L-serine + Hydrogen sulfide <=> L-Cysteine + Acetate (R00897, EC 2.5.1.47). Catalysed by cysteine synthase: cysK (MW0468).

## Further reactions
* Sulfite <=> Hydrogen sulfide. Hydrogen sulfide + 3 NADP+ + 3 H2O <=> Sulfite + 3 NADPH + 3 H+ (R00858, EC 1.8.1.2). Catalysed by sulfite reductase (NADPH) flavoprotein alpha-component: MW2540.
* 3'-Phosphoadenylyl sulfate => Adenylyl sulfate. 3'-Phosphoadenylyl sulfate + H2O <=> Adenylyl sulfate + Orthophosphate (R00508, EC 3.1.3.7). Catalysed by bifunctional oligoribonuclease and PAP phosphatase NrnA: MW1647.
* O-Succinyl-L-homoserine + Hydrogen sulfide => Succinate + L-Homocysteine. O-Succinyl-L-homoserine + Hydrogen sulfide <=> L-Homocysteine + Succinate (R01288, EC 2.5.1.48). Catalysed by cystathionine gamma-synthase: ORFID:MW0335 (MW0335).
* L-Homocysteine => Hydrogen sulfide. L-Homocysteine + H2O <=> Hydrogen sulfide + Ammonia + 2-Oxobutanoate (R01283, EC 4.4.1.2). Catalysed by cystathionine gamma-lyase / homocysteine desulfhydrase: metB (MW0415).
* Hydrogen sulfide => Polysulfide. n Hydrogen sulfide + n Quinone <=> Polysulfide + n Hydroquinone (R10152, EC 1.8.5.4). Catalysed by sulfide:quinone oxidoreductase: ORFID:MW0058 (MW0058).
* L-Homoserine => O-Succinyl-L-homoserine. Succinyl-CoA + L-Homoserine <=> CoA + O-Succinyl-L-homoserine (R01777, EC 2.3.1.46). Catalysed by homoserine O-acetyltransferase/O-succinyltransferase: ORFID:MW0012 (MW0012).
* Alkanesulfonate => Sulfite. Alkanesulfonate + Reduced FMN + Oxygen <=> Aldehyde + FMN + Sulfite + H2O (R07210, EC 1.14.14.5). Catalysed by FMN reductase: ORFID:MW0316 (MW0316).
* Methanesulfonic acid => Sulfite. Methanesulfonic acid + Reduced FMN + Oxygen <=> FMN + Sulfite + H2O + Formaldehyde (R10206, EC 1.14.14.34, 1.14.14.5). Catalysed by FMN reductase: ORFID:MW0316.

## Modules complete in this genome
* Cysteine biosynthesis, serine => cysteine (M00021)
